# Biosynthesis of cofactors - Alkalihalobacillus phoenicis
KEGG pathway aphe01240
Organism: Alkalihalobacillus phoenicis (Prokaryotes > Bacteria > Bacilli > Alkalihalobacillus)
Genes are placed on KEGG's reference pathway by orthology. The organism may not use every step.
Only part of this genome's gene assignments is listed here.
Class: Pathway map

## Reactions
  L-Glutamate => L-Glutamyl-tRNA(Glu). tRNA(Glu) + L-Glutamate + ATP <=> L-Glutamyl-tRNA(Glu) + Diphosphate + AMP (R05578, EC 6.1.1.24). Catalysed by nondiscriminating glutamyl-tRNA synthetase: gltX (AA0017_18685).
  L-Glutamyl-tRNA(Glu) => (S)-4-Amino-5-oxopentanoate. L-Glutamyl-tRNA(Glu) + NADPH + H+ <=> (S)-4-Amino-5-oxopentanoate + tRNA(Glu) + NADP+ (R04109, EC 1.2.1.70). Catalysed by glutamyl-tRNA reductase: hemA (AA0017_02790).
  Uroporphyrinogen III => Coproporphyrinogen III. Uroporphyrinogen III <=> Coproporphyrinogen III + 4 CO2 (R03197, EC 4.1.1.37). Catalysed by uroporphyrinogen decarboxylase: hemE (AA0017_11810).
  Malonyl-[acp] methyl ester => 3-Ketoglutaryl-[acp] methyl ester. Malonyl-[acp] methyl ester + Malonyl-[acyl-carrier protein] <=> 3-Ketoglutaryl-[acp] methyl ester + CO2 + Acyl-carrier protein (R10115, EC 2.3.1.179). Catalysed by 3-oxoacyl-[acyl-carrier-protein] synthase II: fabF (AA0017_03595).
  Enoylglutaryl-[acp] methyl ester => Glutaryl-[acp] methyl ester. Enoylglutaryl-[acp] methyl ester + NADPH + H+ <=> Glutaryl-[acp] methyl ester + NADP+ (R10118, EC 1.3.1.10). Catalysed by enoyl-[acyl-carrier protein] reductase I: fabI (AA0017_03825).
  Glutaryl-[acp] methyl ester => 3-Ketopimeloyl-[acp] methyl ester. Glutaryl-[acp] methyl ester + Malonyl-[acyl-carrier protein] <=> 3-Ketopimeloyl-[acp] methyl ester + CO2 + Acyl-carrier protein (R10119, EC 2.3.1.179). Catalysed by 3-oxoacyl-[acyl-carrier-protein] synthase II: fabF.
  Enoylpimeloyl-[acp] methyl ester => Pimeloyl-[acyl-carrier protein] methyl ester. Enoylpimeloyl-[acp] methyl ester + NADPH + H+ <=> Pimeloyl-[acyl-carrier protein] methyl ester + NADP+ (R10122, EC 1.3.1.10). Catalysed by enoyl-[acyl-carrier protein] reductase I: fabI.
  5-Amino-6-(1-D-ribitylamino)uracil + L-3,4-Dihydroxybutan-2-one 4-phosphate => 6,7-Dimethyl-8-(D-ribityl)lumazine. 5-Amino-6-(1-D-ribitylamino)uracil + L-3,4-Dihydroxybutan-2-one 4-phosphate <=> 6,7-Dimethyl-8-(D-ribityl)lumazine + 2 H2O + Orthophosphate (R04457, EC 2.5.1.78). Catalysed by 6,7-dimethyl-8-ribityllumazine synthase: ribE (AA0017_06960).
  6,7-Dimethyl-8-(D-ribityl)lumazine => Riboflavin. 2 6,7-Dimethyl-8-(D-ribityl)lumazine <=> Riboflavin + 5-Amino-6-(1-D-ribitylamino)uracil (R00066, EC 2.5.1.9). Catalysed by riboflavin synthase: ribE (AA0017_06950).
  L-Glutamine => Carbamoyl phosphate. 2 ATP + L-Glutamine + HCO3- + H2O <=> 2 ADP + Orthophosphate + L-Glutamate + Carbamoyl phosphate (R00575, EC 6.3.5.5). Catalysed by carbamoyl-phosphate synthase large subunit: carB (AA0017_05200).
  Orotate + 5-Phospho-alpha-D-ribose 1-diphosphate => Orotidine 5'-phosphate. Orotidine 5'-phosphate + Diphosphate <=> Orotate + 5-Phospho-alpha-D-ribose 1-diphosphate (R01870, EC 2.4.2.10). Catalysed by orotate phosphoribosyltransferase: pyrE (AA0017_05220).
  Dethiobiotin => Biotin. Dethiobiotin + Sulfur donor + 2 S-Adenosyl-L-methionine + 2 e- + 2 H+ <=> Biotin + 2 L-Methionine + 2 5'-Deoxyadenosine (R01078, EC 2.8.1.6). Catalysed by biotin synthase: bioB (AA0017_06505).
  3-[(1-Carboxyvinyl)oxy]benzoate => 6-Amino-6-deoxyfutalosine. S-Adenosyl-L-methionine + 3-[(1-Carboxyvinyl)oxy]benzoate + H2O <=> 6-Amino-6-deoxyfutalosine + L-Methionine + HCO3- (R10667, EC 2.5.1.120). Catalysed by aminodeoxyfutalosine synthase: mqnE (AA0017_01040).
  Dehypoxanthine futalosine => Cyclic dehypoxanthine futalosine. Dehypoxanthine futalosine + S-Adenosyl-L-methionine <=> Cyclic dehypoxanthine futalosine + 5'-Deoxyadenosine + L-Methionine (R08588, EC 1.21.98.1). Catalysed by cyclic dehypoxanthinyl futalosine synthase: mqnC (AA0017_02365).
  N6-(1,2-Dicarboxyethyl)-AMP => AMP. N6-(1,2-Dicarboxyethyl)-AMP <=> Fumarate + AMP (R01083, EC 4.3.2.2). Catalysed by adenylosuccinate lyase: purB (AA0017_16400).
  UMP <=> UDP. ATP + UMP <=> ADP + UDP (R00158, EC 2.7.4.22). Catalysed by uridylate kinase: pyrH (AA0017_10275).
  D-Ribose 5-phosphate + D-Glyceraldehyde 3-phosphate + L-Glutamine => Pyridoxal phosphate. D-Ribose 5-phosphate + D-Glyceraldehyde 3-phosphate + L-Glutamine <=> Pyridoxal phosphate + L-Glutamate + 3 H2O + Orthophosphate (R10089, EC 4.3.3.6). Catalysed by pyridoxal 5'-phosphate synthase pdxS subunit: pdxS (AA0017_08560).
  Phylloquinone => Phylloquinol. Phylloquinone + NADH + H+ <=> Phylloquinol + NAD+ (R03816, EC 1.6.5.2). Catalysed by NAD(P)H dehydrogenase (quinone): wrbA (AA0017_12865).
  Heme => Heme O. Heme + H2O + trans,trans-Farnesyl diphosphate <=> Heme O + Diphosphate (R07411, EC 2.5.1.141). Catalysed by heme o synthase: cyoE (AA0017_04880).
  Menaquinone => Menaquinol. Menaquinone + H+ + NADH <=> Menaquinol + NAD+ (R02964, EC 1.6.5.2). Catalysed by NAD(P)H dehydrogenase (quinone): wrbA.
  Enzyme N6-(dihydrolipoyl)lysine <=> Enzyme N6-(lipoyl)lysine. Enzyme N6-(dihydrolipoyl)lysine + NAD+ <=> Enzyme N6-(lipoyl)lysine + NADH + H+ (R07618, EC 1.8.1.4). Catalysed by dihydrolipoyl dehydrogenase: lpdA (AA0017_04770).
  L-Methionine => S-Adenosyl-L-methionine. Orthophosphate + Diphosphate + S-Adenosyl-L-methionine <=> ATP + L-Methionine + H2O (R00177, EC 2.5.1.6). Catalysed by S-adenosylmethionine synthetase: metK (AA0017_01730).

## Modules complete in this genome
  Adenine ribonucleotide biosynthesis, IMP => ADP,ATP (M00049)
